One subsystem of 1174 (emmaatlls/git_repository_emma), a genome-scale metabolic model of an organism or community that the file does not name: 5 reactions and 9 genes.
The model file names no subsystems; reactions are grouped by the subsystem or pathway that their identifiers have in BiGG, VMH, KEGG or MetaCyc, so a group may be only a fragment of its pathway.

1. BEF
   Betaine aldehyde + FAD + H2O -> FADH2 + Glycine betaine + H+  (cytosol)
   Genes: CMLODL_00816

2. Betaine-aldehyde dehydrogenase, EC 1.2.1.8
   Betaine aldehyde + H2O + NAD+ -> Glycine betaine + 2 H+ + NADH  (cytosol)
   Genes: CMLODL_01866 or CMLODL_02127 or CMLODL_03500 or CMLODL_03514 or CMLODL_05297

3. Glycine-cleavage complex, EC 1.4.4.2
   Glycine + H+ + Lipoylprotein S2X -> S Aminomethyldihydrolipoylprotein CH6NS2X + CO2  (cytosol)
   Genes: CMLODL_01829

4. Serine racemase, EC 5.1.1.10, 5.1.1.18
   L-Serine <-> D-Serine  (cytosol)
   Genes: CMLODL_04641

5. L-serine ammonia-lyase, EC 4.3.1.15, 4.3.1.17, 4.3.1.19
   L-Serine -> H+ + Ammonia + Pyruvate  (cytosol)
   Genes: CMLODL_00609

Subsystem: Glycine, serine and threonine metabolism